Transport in an organism or community that the file does not name
Subsystem of model_updatedBiggDatabase (BioSystemsUM/bit-analysis), a genome-scale metabolic model of an organism or community that the file does not name. It holds 17 reactions and 21 genes.
The model file names no subsystems; reactions are grouped by the subsystem or pathway that their identifiers have in BiGG, VMH, KEGG or MetaCyc, so a group may be only a fragment of its pathway.

reaction | equation | compartment | EC | gene rule | PMID
METabc__cytop: atp c+h2o c+met L e→adp c+h c+met L c+pi c | met L e L-Methionine [extracellular space] + atp c ATP C10H12N5O13P3 [cytosol] + h2o c H2O H2O [cytosol] => pi c Phosphate [cytosol] + adp c ADP C10H12N5O10P2 [cytosol] + h c H+ [cytosol] + met L c L-Methionine [cytosol] | several | - | WP_004089777 and WP_004089261 | -
GLCt2__cytop: glc D e+h e⇌glc D c+h c | h e H+ [extracellular space] + glc D e D-Glucose [extracellular space] <=> h c H+ [cytosol] + glc D c D-Glucose [cytosol] | several | - | WP_004088671 or WP_004087671 | -
NADHDH__cytop: 3.0h c+nadh c+q c→nad c+2.0h e+qh2 c | 3 h c H+ [cytosol] + nadh c Nicotinamide adenine dinucleotide - reduced [cytosol] + q c Ubiquinone [cytosol] => qh2 c Ubiquinol [cytosol] + 2 h e H+ [extracellular space] + nad c Nicotinamide adenine dinucleotide [cytosol] | several | - | WP_004090358 | -
THD2__cytop: nadh c+nadp c+2.0h e→2.0h c+nad c+nadph c | nadh c Nicotinamide adenine dinucleotide - reduced [cytosol] + nadp c Nicotinamide adenine dinucleotide phosphate [cytosol] + 2 h e H+ [extracellular space] => 2 h c H+ [cytosol] + nadph c Nicotinamide adenine dinucleotide phosphate - reduced [cytosol] + nad c Nicotinamide adenine dinucleotide [cytosol] | several | 1.6.1.1 | WP_004572888 | -
SUCCt2r__cytop: h e+succ e⇌h c+succ c | h e H+ [extracellular space] + succ e Succinate [extracellular space] <=> h c H+ [cytosol] + succ c Succinate [cytosol] | several | - | WP_004084487 or WP_004089027 or WP_027700422 | -
AKGt2r__cytop: akg e+h e⇌akg c+h c | akg e 2-Oxoglutarate [extracellular space] + h e H+ [extracellular space] <=> akg c 2-Oxoglutarate [cytosol] + h c H+ [cytosol] | several | - | WP_004089061 | -
FUMt2_2__cytop: fum e+2.0h e→fum c+2.0h c | fum e Fumarate [extracellular space] + 2 h e H+ [extracellular space] => 2 h c H+ [cytosol] + fum c Fumarate [cytosol] | several | - | WP_004084487 or WP_004089027 or WP_027700422 | -
ASPt2r__cytop: asp L e+h e→asp L c+h c | h e H+ [extracellular space] + asp L e L-Aspartate [extracellular space] => h c H+ [cytosol] + asp L c L-Aspartate [cytosol] | several | - | WP_004084487 or WP_004089027 or WP_027700422 | -
GALt2__cytop: gal e+h e→gal c+h c | h e H+ [extracellular space] + gal e D-Galactose [extracellular space] => h c H+ [cytosol] + gal c D-Galactose [cytosol] | several | - | WP_004088671 or WP_004087671 | -
MALt2_2__cytop: 2.0h e+mal L e→2.0h c+mal L c | 2 h e H+ [extracellular space] + mal L e L-Malate [extracellular space] => 2 h c H+ [cytosol] + mal L c L-Malate [cytosol] | several | - | WP_004084487 or WP_004089027 or WP_027700422 | -
PROt2r__cytop: h e+pro L e→h c+pro L c | pro L e L-Proline [extracellular space] + h e H+ [extracellular space] => h c H+ [cytosol] + pro L c L-Proline [cytosol] | several | - | WP_004089061 | -
SULabc__cytop: atp c+h2o c+so4 e→adp c+h c+pi c+so4 c | so4 e Sulfate [extracellular space] + atp c ATP C10H12N5O13P3 [cytosol] + h2o c H2O H2O [cytosol] => pi c Phosphate [cytosol] + adp c ADP C10H12N5O10P2 [cytosol] + h c H+ [cytosol] + so4 c Sulfate [cytosol] | several | 3.6.3.25 | WP_004089690 and WP_011098310 and WP_004088715 and WP_004088487 | -
MGt5__cytop: mg2 c⇌mg2 e | mg2 c Magnesium [cytosol] <=> mg2 e Magnesium [extracellular space] | several | - | WP_004087529 | -
FE2abc__cytop: atp c+h2o c+fe2 e→adp c+fe2 c+h c+pi c | fe2 e Fe2+ mitochondria [extracellular space] + atp c ATP C10H12N5O13P3 [cytosol] + h2o c H2O H2O [cytosol] => pi c Phosphate [cytosol] + adp c ADP C10H12N5O10P2 [cytosol] + h c H+ [cytosol] + fe2 c Fe2+ mitochondria [cytosol] | several | - | WP_004089002 | -
NH4t__cytop: nh4 e⇌nh4 c | nh4 e Ammonium [extracellular space] <=> nh4 c Ammonium [cytosol] | several | - | WP_004572935 | -
GLUt4__cytop: glu L e+na1 e→glu L c+na1 c | na1 e Sodium [extracellular space] + glu L e L-Glutamate [extracellular space] => na1 c Sodium [cytosol] + glu L c L-Glutamate [cytosol] | several | - | WP_004084487 or WP_004089027 or WP_027700422 | -
HISabc__cytop: atp c+h2o c+his L e→adp c+h c+his L c+pi c | his L e L-Histidine [extracellular space] + atp c ATP C10H12N5O13P3 [cytosol] + h2o c H2O H2O [cytosol] => pi c Phosphate [cytosol] + adp c ADP C10H12N5O10P2 [cytosol] + h c H+ [cytosol] + his L c L-Histidine [cytosol] | several | 3.6.3.21 | WP_012382531 or WP_004089825 or WP_011097618 or WP_004088320 | -

Genes: WP_004089777, WP_004089261, WP_004089690, WP_011098310, WP_004088715, WP_004088487, WP_004087529, WP_004572888, WP_004089002, WP_004084487, WP_004089027, WP_027700422, WP_004088671, WP_004087671, WP_004572935, WP_004090358, WP_004089061, WP_012382531, WP_004089825, WP_011097618, WP_004088320